Glycine, serine and threonine metabolism in Gardnerella vaginalis
Subsystem of 2702.491 (emmamglass/bacterialvaginosis_interactions), a genome-scale metabolic model of Gardnerella vaginalis. It holds 12 reactions and 12 genes.
The model file names no subsystems; reactions are grouped by the subsystem or pathway that their identifiers have in BiGG, VMH, KEGG or MetaCyc, so a group may be only a fragment of its pathway.
Gene identifiers with a prefix, such as blo:BL0493, appear to be sequence matches in KEGG and can belong to other species.

- L-Aspartate + ATP <-> 4-Phospho-L-aspartate + ADP in the cytosol. Aspartate Kinase (EC 2.7.2.4), encoded by blo:BL0493 or gvg:HMPREF0421_20042.
- NADPH + H+ + 4-Phospho-L-aspartate <-> NADP + Phosphate + L-Aspartate4-semialdehyde in the cytosol. Aspartate-Semialdehyde Dehydrogenase (EC 1.2.1.11), encoded by kci:CKCE_0405 or gva:HMPREF0424_0130.
- NAD + L-Homoserine <-> NADH + L-Aspartate4-semialdehyde + H+ in the cytosol. Homoserine Dehydrogenase (EC 1.1.1.3), encoded by gva:HMPREF0424_1231.
- NADP + L-Homoserine <-> NADPH + H+ + L-Aspartate4-semialdehyde in the cytosol. Homoserine Dehydrogenase (EC 1.1.1.3), encoded by gva:HMPREF0424_1231.
- L-Glutamate + L-Aspartate4-semialdehyde <-> L-2,4-Diaminobutyrate + 2-Oxoglutarate in the cytosol. L-2,4-diaminobutyrate:2-oxoglutarate 4-aminotransferase (EC 2.6.1.-, 2.6.1.76), encoded by mmob:F6R98_00885.
- phosphoserine + H2O -> Phosphate + L-Serine in the cytosol. L-O-Phosphoserine phosphohydrolase (EC 3.1.3.3), encoded by gva:HMPREF0424_0898.
- L-Serine + Tetrahydrofolate <-> 5-10-Methylenetetrahydrofolate + H2O + Glycine in the cytosol. 5,10-Methylenetetrahydrofolate:glycine hydroxymethyltransferase (EC 2.1.2.1), encoded by emt:CPZ25_004365.
- L-Serine -> NH3 + Pyruvate in the cytosol. L-Serine Ammonia-Lyase (EC 4.2.1.13, 4.3.1.17, 4.3.1.19), encoded by gva:HMPREF0424_0569.
- Indoleglycerol phosphate + L-Serine <-> L-Tryptophan + H2O + Glyceraldehyde3-phosphate in the cytosol. L-Serine Hydro-Lyase [Adding 1-C-(Indol-3-Yl)Glycerol 3-Phosphate; L-Tryptophan And Glyceraldehyde-3-Phosphate-Forming] (EC 4.2.1.20), no gene assigned.
- Creatine + H2O -> Urea + Sarcosine in the cytosol. Creatine amidinohydrolase (EC 3.5.3.3), encoded by bph:Bphy_6284.
- ATP + L-Homoserine -> ADP + H+ + O-Phospho-L-homoserine in the cytosol. ATP:L-homoserine O-phosphotransferase (EC 2.7.1.39), encoded by gva:HMPREF0424_1230.
- O-Phospho-L-homoserine + H2O -> L-Threonine + Phosphate in the cytosol. O-Phospho-L-homoserine phospho-lyase (adding water) (EC 4.2.3.1, 4.2.99.2), encoded by gva:HMPREF0424_1019.

Genes: blo:BL0493, gvg:HMPREF0421_20042, gva:HMPREF0424_1231, emt:CPZ25_004365, gva:HMPREF0424_0898, mmob:F6R98_00885, kci:CKCE_0405, gva:HMPREF0424_0130, gva:HMPREF0424_1019, bph:Bphy_6284, gva:HMPREF0424_1230, gva:HMPREF0424_0569